Cardiolipin Biosynthesis CL(20:0/20:3(8Z,11Z,14Z)/20:3(8Z,11Z,14Z)/20:3(8Z,11Z,14Z)) (SMP0086638, PW087657)

Organism: Caenorhabditis elegans
Category: Metabolite Pathway / Metabolic

Summary
Cardiolipin (CL) is an important component of the inner mitochondrial membrane where it constitutes about 20% of the total lipid composition. It is essential for the optimal function of numerous enzymes that are involved in mitochondrial energy metabolism (Wikipedia). Cardiolipin biosynthesis occurs mainly in the mitochondria, but there also exists an alternative synthesis route for CDP-diacylglycerol that takes place in the endoplasmic reticulum. This second route may supplement this pathway. All membrane-localized enzymes are coloured dark green in the image. First, dihydroxyacetone phosphate (or glycerone phosphate) from glycolysis is used by the cytosolic enzyme glycerol-3-phosphate dehydrogenase [NAD(+)] to synthesize sn-glycerol 3-phosphate. Second, the mitochondrial outer membrane enzyme glycerol-3-phosphate acyltransferase esterifies an acyl-group to the sn-1 position of sn-glycerol 3-phosphate to form 1-acyl-sn-glycerol 3-phosphate (lysophosphatidic acid or LPA). Third, the enzyme 1-acyl-sn-glycerol-3-phosphate acyltransferase converts LPA into phosphatidic acid (PA or 1,2-diacyl-sn-glycerol 3-phosphate) by esterifying an acyl-group to the sn-2 position of the glycerol backbone. PA is then transferred to the inner mitochondrial membrane to continue cardiolipin synthesis. Fourth, magnesium-dependent phosphatidate cytidylyltransferase catalyzes the conversion of PA into CDP-diacylglycerol. Fifth, CDP-diacylglycerol--glycerol-3-phosphate 3-phosphatidyltransferase synthesizes phosphatidylglycerophosphate (PGP). Sixth, phosphatidylglycerophosphatase and protein-tyrosine phosphatase dephosphorylates PGP to form phosphatidylglycerol (PG). Last, cardiolipin synthase catalyzes the synthesis of cardiolipin by transferring a phosphatidyl group from a second CDP-diacylglycerol to PG.

Proteins
Probable glycerol-3-phosphate dehydrogenase 2 (gpdh-2, P34517); Probable cardiolipin synthase (CMP-forming) (crls-1, O01916); Uncharacterized protein (F13D11.3, Q19388); CDP-diacylglycerol--glycerol-3-phosphate 3-phosphatidyltransferase (pgs-1, Q9BL79); Phosphatidate cytidylyltransferase (cdgs-1, P53439); Putative 1-acyl-sn-glycerol-3-phosphate acyltransferase acl-1 (acl-1, Q93841); Probable glycerol-3-phosphate acyltransferase, mitochondrial (acl-6, Q22949)

Metabolites
CDP-DG(20:0/20:3(8Z,11Z,14Z)); CDP-DG(20:3(8Z,11Z,14Z)/20:3(8Z,11Z,14Z)); CL(20:0/20:3(8Z,11Z,14Z)/20:3(8Z,11Z,14Z)/20:3(8Z,11Z,14Z)); Coenzyme A; Cytidine monophosphate; Cytidine triphosphate; Dihomo-gamma-Linolenoyl-CoA; Dihydroxyacetone phosphate; Eicosanoyl-CoA; Glycerol 3-phosphate; Hydrogen Ion; LPA(20:0/0:0); NAD; NADH; PA(20:0/20:3(8Z,11Z,14Z)); PG(20:0/20:3(8Z,11Z,14Z)); PGP(20:0/20:3(8Z,11Z,14Z)); Phosphate; Pyrophosphate; Water

Steps
1. NADH + Dihydroxyacetone phosphate + Hydrogen Ion => NAD + Glycerol 3-phosphate; enzyme: Glycerol-3-phosphate dehydrogenase [NAD(+)], cytoplasmic (gpdh-2)
2. Eicosanoyl-CoA + Glycerol 3-phosphate => Coenzyme A + LPA(20:0/0:0); enzyme: Probable glycerol-3-phosphate acyltransferase, mitochondrial (acl-6)
3. LPA(20:0/0:0) + Dihomo-gamma-Linolenoyl-CoA => Coenzyme A + PA(20:0/20:3(8Z,11Z,14Z)); enzyme: Putative 1-acyl-sn-glycerol-3-phosphate acyltransferase acl-1 (acl-1)
4. Transport: PA(20:0/20:3(8Z,11Z,14Z)) [Mitochondrial Outer Membrane] => PA(20:0/20:3(8Z,11Z,14Z)) [Mitochondrial Inner Membrane]
5. Cytidine triphosphate + PA(20:0/20:3(8Z,11Z,14Z)) => Pyrophosphate + CDP-DG(20:0/20:3(8Z,11Z,14Z)); enzyme: Phosphatidate cytidylyltransferase (cdgs-1); EC 2.7.7.41
6. CDP-DG(20:0/20:3(8Z,11Z,14Z)) + Glycerol 3-phosphate => Cytidine monophosphate + PGP(20:0/20:3(8Z,11Z,14Z)); enzyme: CDP-diacylglycerol--glycerol-3-phosphate 3-phosphatidyltransferase (pgs-1); EC 2.7.8.5
7. Water + PGP(20:0/20:3(8Z,11Z,14Z)) => PG(20:0/20:3(8Z,11Z,14Z)) + Phosphate; enzyme: Uncharacterized protein (F13D11.3)
8. CDP-DG(20:3(8Z,11Z,14Z)/20:3(8Z,11Z,14Z)) + PG(20:0/20:3(8Z,11Z,14Z)) => Cytidine monophosphate + CL(20:0/20:3(8Z,11Z,14Z)/20:3(8Z,11Z,14Z)/20:3(8Z,11Z,14Z)); enzyme: Probable cardiolipin synthase (CMP-forming) (crls-1)

Linked pathways
Glycolysis via Dihydroxyacetone phosphate

References
PMID 22409430, PMID 28978773, PMID 26121959, PMID 7906398, PMID 9851916, PMID 24449268